Generated by homology with MetaCyc database (JunGeng/Microbiota-D3): thiazole biosynthesis I (facultative anaerobic bacteria)
Organism: Intestinibacter bartlettii DSM 16795
5 reactions and 6 genes.

1. 1-deoxy-D-xylulose-5-phosphate synthase;1-deoxy-D-xylulose 5-phosphate synthase;1-deoxyxylulose-5-phosphate synthase (DXS-RXN), EC 2.2.1.7
   D-glyceraldehyde 3-phosphate + H+ + pyruvate → CO2 + 1-deoxy-D-xylulose 5-phosphate  (system)
   Genes: NQ514_RS00025 [WP_007287651.1] or NQ514_RS00580 [WP_039905158.1]
   Rhea 12606; KEGG R05636

2. thiazole synthase;1-deoxy-D-xylulose 5-phosphate:thiol sulfurtransferase (THIAZOLSYN2-RXN), EC 2.8.1.10
   2-iminoacetate + 1-deoxy-D-xylulose 5-phosphate + C-terminal Gly-NH-CH(2)-C(O)SH residue → 2-[(2R,5Z)-2-carboxy-4-methylthiazol-5(2H)-ylidene]ethyl phosphate + C-terminal Gly-Gly residue + 2 H2O  (system)
   Genes: NQ514_RS09390 [WP_039905974.1]
   Evidence: PMID 14567704
   Rhea 26300; KEGG R10247

3. 2-iminoacetate synthase (RXN-11319), EC 4.1.99.19
   NADPH + S-Adenosyl-L-methionine + L-tyrosine → 5'-deoxyadenosine + 4-methylphenol + 2-iminoacetate + L-methionine + NADP+ + H+  (system)
   Genes: thiH [WP_007286693.1]
   Evidence: PMID 17403671
   Rhea 26364; KEGG R10246

4. cysteine desulfurase;L-cysteine:[protein cysteine] sulfurtransferase (RXN0-308)
   L-cysteine + -Cys- → L-alanine + C15812  (system)
   Genes: NQ514_RS12975 [WP_007286339.1] or nifS [WP_024038265.1]
   Rhea 17458; KEGG R07460

5. cysteine :[Thil sulfur-protein cysteine] sulfurtransferase (RXN-14382)
   C15812 + Sulfur-Carrier-Proteins-ThiI → -Cys- + C15812  (system)
   Genes: nifS [WP_024038265.1]
   Evidence: PMID 12714048